One subsystem of Model Exported from COBRA Toolbox (emilpaulitz/PCM), a genome-scale metabolic model of Arabidopsis thaliana: 113 reactions and 8 genes.

1. t_CLT
   gamma-L-Glutamyl-L-cysteine [chloroplast] -> gamma-L-Glutamyl-L-cysteine [cytosol]

2. glycolate transporter
   Glycolate [chloroplast] <-> Glycolate [cytosol] + photorespiration exchange constraint [chloroplast]

3. glycerate transporter
   Glycerate [chloroplast] <-> D-glycerate [cytosol] + photorespiration exchange constraint [chloroplast]

4. t_MEX
   Maltose [chloroplast] -> Maltose [cytosol]

5. t_PPT
   Orthophosphate [chloroplast] + Phosphoenolpyruvate [cytosol] <-> Orthophosphate [cytosol] + Phosphoenolpyruvate [chloroplast]

6. t_XPT_E4P
   Orthophosphate [chloroplast] + D-Erythrose 4-phosphate [cytosol] -> Orthophosphate [cytosol] + Erythrose 4-phosphate [chloroplast]

7. t_XPT_R5P
   Orthophosphate [chloroplast] + D-Ribulose 5-phosphate [cytosol] -> Orthophosphate [cytosol] + Ribulose 5-phosphate [chloroplast]

8. t_XPT_X5P
   Orthophosphate [chloroplast] + D-Xylulose 5-phosphate [cytosol] -> Orthophosphate [cytosol] + Xylulose 5-phosphate [chloroplast]

9. t_pGlcT
   Glucose [chloroplast] -> Glucose [cytosol]

10. AC diffusion
   Acetate [cytosol] <-> Acetate [chloroplast]

11. Brittle1 protein transporter
   Adenosine 5-monophosphate [chloroplast] -> Adenosine 5-monophosphate [cytosol]

12. NAD transporter
   Adenosine 5-monophosphate [chloroplast] + NAD+ [cytosol] <-> NAD+ [chloroplast] + Adenosine 5-monophosphate [cytosol]

13. Brittle1 protein transporter
   Adenosine 5-diphosphate [chloroplast] -> Adenosine 5-diphosphate [cytosol]

14. t_NTT
   Adenosine 5-triphosphate [cytosol] + Adenosine 5-diphosphate [chloroplast] <-> Adenosine 5-triphosphate [chloroplast] + Adenosine 5-diphosphate [cytosol]

15. Brittle1 protein transporter
   Adenosine 5-triphosphate [chloroplast] -> Adenosine 5-triphosphate [cytosol]

16. Import Pi
   3 Adenosine 5-triphosphate [cytosol] + 3 H2O, water [cytosol] -> 3 Adenosine 5-diphosphate [cytosol] + Orthophosphate [chloroplast] + 2 Orthophosphate [cytosol] + 3 H+, proton [chloroplast]

17. NAD transporter
   Adenosine 5-diphosphate [chloroplast] + NAD+ [cytosol] <-> NAD+ [chloroplast] + Adenosine 5-diphosphate [cytosol]

18. transport, PC
   H+, proton [cytosol] <-> H+, proton [chloroplast]

19. Tr_Pyr_H_hc
   H+, proton [cytosol] + Pyruvate [cytosol] <-> Pyruvate [chloroplast] + H+, proton [chloroplast]

20. Tr_Pyr_Mal_hc
   Pyruvate [chloroplast] + Malate [cytosol] <-> Malate [chloroplast] + Pyruvate [cytosol]

21. t_DiT1
   alpha-Ketoglutarate, 2-Oxoglutarate [cytosol] + Malate [chloroplast] -> alpha-Ketoglutarate, 2-Oxoglutarate [chloroplast] + Malate [cytosol]

22. t_DiT2
   Glutamate [chloroplast] + Malate [cytosol] -> Glutamate [cytosol] + Malate [chloroplast]

23. Glu importer
   Glutamate [cytosol] -> Glutamate [chloroplast]

24. t_DiT1b
   Oxaloacetate [cytosol] + Malate [chloroplast] -> Oxaloacetate [chloroplast] + Malate [cytosol]

25. Nucleotide transporter
   Adenosine 5-triphosphate [cytosol] + Adenosine 5-diphosphate [chloroplast] + Orthophosphate [chloroplast] -> Adenosine 5-triphosphate [chloroplast] + Adenosine 5-diphosphate [cytosol] + Orthophosphate [cytosol]

26. transport, CAs
   N-Carbamoyl-L-aspartate [chloroplast] <-> N-Carbamoyl-L-aspartate [cytosol] + Pyrimidine (precursor) ex-/import pseudo metabolite [chloroplast]

27. transport, Uracil
   H+, proton [cytosol] + Uracil [cytosol] + Pyrimidine (precursor) ex-/import pseudo metabolite [chloroplast] -> H+, proton [chloroplast] + Uracil [chloroplast]

28. transport, CMP
   Cytidine 5-monophosphate [chloroplast] <-> Cytidine 5-monophosphate [cytosol]

29. CO2 diffusion
   CO2, carbon dioxide [cytosol] <-> CO2, carbon dioxide [chloroplast]

30. transport, Coenzyme-A
   CoA [cytosol] <-> CoA [chloroplast]

31. transport, CTP
   Cytidine triphosphate [cytosol] <-> Cytidine triphosphate [chloroplast]

32. Fum exporter
   Fumarate [chloroplast] -> Fumarate [cytosol]

33. transport, GDP
   Guanosine diphosphate [cytosol] <-> Guanosine diphosphate [chloroplast]

34. G6P exporter
   Orthophosphate [chloroplast] + beta-D-glucose 6-phosphate [cytosol] -> Orthophosphate [cytosol] + beta-D-glucose 6-phosphate [chloroplast]

35. transport, GTP
   Guanosine triphosphate [cytosol] <-> Guanosine triphosphate [chloroplast]

36. H2O diffusion
   H2O, water [cytosol] <-> H2O, water [chloroplast]

37. H2S diffusion
   Hydrosulfide [cytosol] <-> Hydrosulfide [chloroplast]

38. H-Cys exporter
   Homocysteine [chloroplast] -> Homocysteine [cytosol]

39. transport, MOB
   3-Methyl-2-oxobutanoate [chloroplast] <-> 3-Methyl-2-oxobutanoate [cytosol]

40. transport, NAR
   Nicotinic acid ribonucleotide [chloroplast] <-> Nicotinic acid ribonucleotide [cytosol]

41. NAD transporter
   NAD+ [cytosol] <-> NAD+ [chloroplast]

42. NO2 transporter
   Nitrite [cytosol] -> Nitrite [chloroplast]

43. O2 diffusion
   O2, oxygen [cytosol] <-> O2, oxygen [chloroplast]

44. Phe exporter
   Phenylalanine [chloroplast] -> Phenylalanine [cytosol]

45. Polyol transporter 5
   D-Ribose [cytosol] -> D-Ribose [chloroplast]

46. PRPP exporter
   5-Phosphoribosyl 1-pyrophosphate [chloroplast] -> 5-Phosphoribosyl 1-pyrophosphate [cytosol]

47. Ser exporter
   Serine [chloroplast] -> Serine [cytosol]

48. SO4 diffusion
   Sulfate [cytosol] <-> Sulfate [chloroplast]

49. TP/Pi translocator
   Orthophosphate [cytosol] + Glyceraldehyde 3-phosphate [chloroplast] <-> Orthophosphate [chloroplast] + Glyceraldehyde 3-phosphate [cytosol]

50. TP/Pi translocator
   Orthophosphate [cytosol] + Dihydroxyacetone phosphate [chloroplast] <-> Orthophosphate [chloroplast] + Dihydroxyacetone phosphate [cytosol]

51. transport, dAD
   (R)-N6-dihydrolipoyl-L-lysyl-(protein) [cytosol] <-> (R)-N6-dihydrolipoyl-L-lysyl-(protein) [chloroplast]

52. transport, SA
   Shikimate [chloroplast] <-> Shikimate [cytosol]

53. Lys exporter
   Lysine [chloroplast] -> Lysine [cytosol]

54. ABC Acyl Transporter D family member 2, chloroplastic
   [FA0705] CoA 16:0 [Palmitoyl-CoA] [outerChloroplastEnvelopeMembrane] -> [FA0705] CoA 16:0 [Palmitoyl-CoA] [cytosol]

55. ABC Acyl Transporter D family member 2, chloroplastic
   [FA0705] CoA 18:0 [Stearoyl-CoA] [outerChloroplastEnvelopeMembrane] -> [FA0705] CoA 18:0 [Stearoyl-CoA] [cytosol]

56. ABC Acyl Transporter D family member 2, chloroplastic
   [FA0705] CoA 18:1(9Z) [Oleoyl-CoA] [outerChloroplastEnvelopeMembrane] -> [FA0705] CoA 18:1(9Z) [Oleoyl-CoA] [cytosol]

57. protein FATTY ACID EXPORT 1, chloroplastic
   [FA0101] FA 16:0 [chloroplast] -> [FA0101] FA 16:0 [outerChloroplastEnvelopeMembrane]

58. protein FATTY ACID EXPORT 1, chloroplastic
   [FA0101] FA 18:0 [chloroplast] -> [FA0101] FA 18:0 [outerChloroplastEnvelopeMembrane]

59. Protein FATTY ACID EXPORT 1, chloroplastic
   [FA0101] FA 18:1(9Z) [chloroplast] -> [FA0101] FA 18:1(9Z) [outerChloroplastEnvelopeMembrane]

60. transport, PC
   [GP0101] PC(16:0/18:2(9Z,12Z)) [cytosol] <-> [GP0101] PC(16:0/18:2(9Z,12Z)) [outerChloroplastEnvelopeMembrane]

61. transport, PC
   [GP0101] PC(18:1(9Z)_18:2(9Z,12Z)) [cytosol] <-> [GP0101] PC(18:1(9Z)_18:2(9Z,12Z)) [outerChloroplastEnvelopeMembrane]

62. transport, PC
   [GP0101] PC(18:2(9Z,12Z)/18:2(9Z,12Z)) [cytosol] <-> [GP0101] PC(18:2(9Z,12Z)/18:2(9Z,12Z)) [outerChloroplastEnvelopeMembrane]

63. transport, PA
   [GP1001] PA(16:0/18:2(9Z,12Z)), eukaryotic [outerChloroplastEnvelopeMembrane] -> [GP1001] PA(16:0/18:2(9Z,12Z)), eukaryotic [chloroplastMembrane]
   Genes: ABCI14 [At1g19800] and AT1G27695 [At1g27695] and (lcl_JACEGQ020000002.1_prot_KAH8518018.1_2551 or lcl_JACEGQ020000014.1_prot_KAH8489273.1_1492) and PDE320 [At3g06960] and ABCI15 [At3g20320]

64. transport, PA
   [GP1001] PA(18:1(9Z)_18:2(9Z,12Z)) [outerChloroplastEnvelopeMembrane] -> [GP1001] PA(18:1(9Z)_18:2(9Z,12Z)) [chloroplastMembrane]
   Genes: ABCI14 [At1g19800] and AT1G27695 [At1g27695] and (lcl_JACEGQ020000002.1_prot_KAH8518018.1_2551 or lcl_JACEGQ020000014.1_prot_KAH8489273.1_1492) and PDE320 [At3g06960] and ABCI15 [At3g20320]

65. transport, PA
   [GP1001] PA(18:2(9Z,12Z)/18:2(9Z,12Z)) [outerChloroplastEnvelopeMembrane] -> [GP1001] PA(18:2(9Z,12Z)/18:2(9Z,12Z)) [chloroplastMembrane]
   Genes: ABCI14 [At1g19800] and AT1G27695 [At1g27695] and (lcl_JACEGQ020000002.1_prot_KAH8518018.1_2551 or lcl_JACEGQ020000014.1_prot_KAH8489273.1_1492) and PDE320 [At3g06960] and ABCI15 [At3g20320]

66. fatty acid binding proteins
   [FA0705] CoA 18:2(9Z,12Z) [Linoleoyl-CoA] [chloroplastMembrane] -> [FA0705] CoA 18:2(9Z,12Z) [Linoleoyl-CoA] [cytosol]

67. fatty acid binding proteins
   [FA0705] CoA 18:3(9Z,12Z,15Z) [Linolenoyl-CoA] [chloroplastMembrane] -> [FA0705] CoA 18:3(9Z,12Z,15Z) [Linolenoyl-CoA] [cytosol]

68. transport, beta-GG
   3-beta-D-Galactosyl-sn-glycerol [chloroplast] <-> 3-beta-D-Galactosyl-sn-glycerol [cytosol]

69. transport, OPDA
   [FA0201] FA 18:4;O [(15Z)-12-Oxophyto-10,15-dienoate] [chloroplastMembrane] <-> [FA0201] FA 18:4;O [(15Z)-12-Oxophyto-10,15-dienoate] [cytosol]

70. transport, tRNA
   tRNA(Glu) [cytosol] <-> tRNA(Glu) [chloroplast]

71. adomet / adohcy exchange
   S-Adenosylmethionine [chloroplast] + Adenosylhomocysteine [cytosol] <-> Adenosylhomocysteine [chloroplast] + S-Adenosylmethionine [cytosol]
   Genes: lcl_JACEGQ020000005.1_prot_KAH8507900.1_847
   Note: see doi.org/10.1104/pp.106.086975 , doi.org/10.3389/fpls.2021.643403

72. Ammonia transporter
   Ammonia [cytosol] -> Ammonia [chloroplast]

73. Xanthoxin transporter, precursor for ABA production
   Xanthoxin [chloroplast] -> Xanthoxin [cytosol]
   Note: 10.1073/pnas.2502160122

74. p-ABA transporter, precursor for THF production
   4-Aminobenzoate; p-ABA [chloroplast] -> 4-Aminobenzoate; p-ABA [cytosol] + THF biosynthesis ex-/import constraint [chloroplast]
   Note: 10.1111/j.1399-3054.2006.00587.x

75. Tr_THF
   5,6,7,8-Tetrahydrofolate [cytosol] + THF biosynthesis ex-/import constraint [chloroplast] <-> 5,6,7,8-Tetrahydrofolate [chloroplast]
   Note: 10.1111/j.1399-3054.2006.00587.x

76. trans-zeatin riboside transporter, precursor for zeatin/cytokininin production
   trans-Zeatin riboside [chloroplast] -> trans-Zeatin riboside [cytosol]

77. riboflavin transporter
   Riboflavin [chloroplast] -> Riboflavin [cytosol]
   Note: Riboflavin produced in chloroplasts and metabolized in plastid, cytosol, mitochondrion according to Sandoval et al 2008 ( 10.1074/jbc.M803416200 )

78. 2-Oxoglutaramate transporter
   2-Oxoglutaramate [cytosol] -> 2-Oxoglutaramate [chloroplast]

79. 2-Oxosuccinamate transporter
   2-Oxosuccinamate [cytosol] -> 2-Oxosuccinamate [chloroplast]

80. Transport of Deoxycytidine from rest of the cell
   Deoxycytidine [cytosol] -> Deoxycytidine [chloroplast]
   Note: Cytidine synthesis occurs in the cytosol exclusively, but the reactions downstream are identified in chloroplast

81. Transport of dCMP from rest of the cell
   dCMP [cytosol] -> dCMP [chloroplast]
   Note: Cytidine synthesis occurs in the cytosol exclusively, but the reactions downstream are identified in chloroplast

82. Sucrose transporter
   Sucrose [cytosol] -> Sucrose [chloroplast]
   Genes: AT5G59250 [At5g59250]

83. 3-Aminopropanal transporter
   3-Aminopropanal [cytosol] -> 3-Aminopropanal [chloroplast]
   Note: Uniprot information of subcellular localization of enzymes producing or consuming 3-Aminopropanal

84. Transport of Lactoylglutathione to rest of the cell
   (R)-S-Lactoylglutathione [chloroplast] -> (R)-S-Lactoylglutathione [cytosol]
   Note: Evidence for production exists (Q8W593); further pathway unclear; export for metabolism in mitochondria

85. Transport of Methylglyoxal from rest of the cell
   Methylglyoxal [cytosol] -> Methylglyoxal [chloroplast]
   Note: There is evidence for de-toxification of Methylglyoxal, so add import

86. Transport of alpha,alpha-Trehalose to rest of the cell
   alpha,alpha-Trehalose [chloroplast] -> alpha,alpha-Trehalose [cytosol]

87. Transport of GDP-L-fucose to rest of the cell
   GDP-L-fucose [chloroplast] -> GDP-L-fucose [cytosol]
   Note: required for cell wall biosynthesis doi.org/10.1104/pp.103.022368

88. Transport of Octanoic acid to rest of the cell
   Octanoic acid [chloroplast] -> Octanoic acid [cytosol]
   Note: Evidence for enzymes producing is there, but furhter fate is unclear

89. Transport of Decanoic acid to rest of the cell
   Decanoic acid [chloroplast] -> Decanoic acid [cytosol]
   Note: Evidence for enzymes producing is there, but furhter fate is unclear

90. Transport of Dodecanoic acid to rest of the cell
   Dodecanoic acid [chloroplast] -> Dodecanoic acid [cytosol]
   Note: Evidence for enzymes producing is there, but furhter fate is unclear

91. Transport of Tetradecanoic acid to rest of the cell
   Tetradecanoic acid [chloroplast] -> Tetradecanoic acid [cytosol]
   Note: Evidence for enzymes producing is there, but furhter fate is unclear

92. Transport of 9beta-Pimara-7,15-diene to rest of the cell
   9beta-Pimara-7,15-diene [chloroplast] -> 9beta-Pimara-7,15-diene [cytosol]
   Note: precursor for oryzallexins, but further pathway's sub-cellular localization unknown doi.org/10.1111/j.1365-313x.2010.04408.x

93. Transport of Sandaracopimaradiene to rest of the cell
   (+)-Sandaracopimaradiene [chloroplast] -> (+)-Sandaracopimaradiene [cytosol]
   Note: precursor for oryzallexins, but further pathway's sub-cellular localization unknown dx.doi.org/10.1104/pp.111.187518

94. Transport of ent-Isokaurene to rest of the cell
   ent-Isokaurene [chloroplast] -> ent-Isokaurene [cytosol]
   Note: Diterpene synthesized in chloroplasts, but further pathway's sub-cellular localization unknown 10.1016/j.febslet.2011.09.038

95. Transport of primary fluorescent chlorophyll catabolite to rest of the cell
   Primary fluorescent chlorophyll catabolite [chloroplast] -> Primary fluorescent chlorophyll catabolite [cytosol]

96. Transport of ent-kaurene to rest of the cell
   ent-Kaurene [chloroplast] -> ent-Kaurene [cytosol]

97. Transport of alpha-Tocopherol to rest of the cell
   alpha-Tocopherol [chloroplast] -> alpha-Tocopherol [cytosol]

98. Transport of Pyridoxal phosphate; vitamin B6 from rest of the cell
   Pyridoxal phosphate [cytosol] -> Pyridoxal phosphate [chloroplast]
   Note: Biosynthesis is cytosolic (doi.org/10.1073/pnas.0506228102) but B6 and enzymes interconverting its vitamers have been found in chloroplasts (e.g. doi.org/10.1016/j.plaphy.2010.10.003)

99. Diffusion of selenate (analogously to SO4)
   Selenate [cytosol] <-> Selenate [chloroplast]

100. Transport of Selenohomocysteine
   Selenohomocysteine [chloroplast] -> Selenohomocysteine [cytosol]

101. Choline transporter
   Choline [cytosol] -> Choline [chloroplast]
   Note: 10.1006/MBEN.2000.0158

102. transport of tryptophan
   L-Tryptophan [chloroplast] -> Melatonin biosynthesis ex-/import constraint [chloroplast] + L-Tryptophan [cytosol]

103. transport of serotonin
   Melatonin biosynthesis ex-/import constraint [chloroplast] + Serotonin [cytosol] -> Serotonin [chloroplast]

104. transport of 5-methoxytryptamine
   Melatonin biosynthesis ex-/import constraint [chloroplast] + 5-Methoxytryptamine [cytosol] -> 5-Methoxytryptamine [chloroplast]

105. transport of N-Acetylserotonin
   N-Acetylserotonin [chloroplast] -> Melatonin precursor export pseudo metabolite [chloroplast] + N-Acetylserotonin [cytosol]

106. transport of melatonin
   Melatonin [chloroplast] -> Melatonin precursor export pseudo metabolite [chloroplast] + Melatonin [cytosol]

107. CO diffusion of the chloroplast
   CO [chloroplast] -> CO [cytosol]
   Note: Unclear fate; let CO be exported

108. Transport of Putrescine to rest of the cell
   Putrescine [chloroplast] -> Putrescine [cytosol]
   Note: Necessary based on enzymes producing/consuming putrescine

109. Transport of Succinate to rest of the cell
   Succinate [chloroplast] -> Succinate [cytosol]
   Note: Fate of succinate in chloroplasts of plants is unknown; export it

110. Transport of myo-Inositol to rest of the cell
   myo-Inositol [chloroplast] -> myo-Inositol [cytosol]
   Note: Known to be shared in the whole plant doi.org/10.1105/tpc.10.5.753 doi.org/10.1111/j.1365-3040.1996.tb00023.x

111. t TPT DAP
   Orthophosphate [cytosol] + Dihydroxyacetone phosphate [chloroplast] + 3-Phosphoglycerate [cytosol] -> Orthophosphate [chloroplast] + Dihydroxyacetone phosphate [cytosol] + 3-Phosphoglycerate [chloroplast]

112. TP/Pi translocator
   Orthophosphate [cytosol] + 3-Phosphoglycerate [chloroplast] <-> Orthophosphate [chloroplast] + 3-Phosphoglycerate [cytosol]

113. t TPT G3P
   Orthophosphate [cytosol] + Glyceraldehyde 3-phosphate [chloroplast] + 3-Phosphoglycerate [cytosol] -> Orthophosphate [chloroplast] + Glyceraldehyde 3-phosphate [cytosol] + 3-Phosphoglycerate [chloroplast]

Genes: ABCI14, AT1G27695, lcl_JACEGQ020000002.1_prot_KAH8518018.1_2551, lcl_JACEGQ020000014.1_prot_KAH8489273.1_1492, PDE320, ABCI15, lcl_JACEGQ020000005.1_prot_KAH8507900.1_847, AT5G59250

Subsystem: transport